TETRAHYDROBIOPTERIN METABOLISM in Eggerthella lenta
Subsystem of Eggerthella lenta DSM 11767 (maitevs/proyecto_redes), a genome-scale metabolic model of Eggerthella lenta. It holds 4 reactions and 6 genes.
The model file names no subsystems; reactions are grouped by the subsystem or pathway that their identifiers have in BiGG, VMH, KEGG or MetaCyc, so a group may be only a fragment of its pathway.

reaction | equation | compartment | EC | gene rule | PMID
GTP 7, 8-8, 9-Dihydrolase | GTP + H2O → Formamidopyrimidine nucleoside triphosphate | cytosol | 3.5.4.16 | Eggerthella_lenta_DSM11767_CDS_3360_CDS or Eggerthella_lenta_DSM11767_CDS_3360 or Eggerthella_lenta_DSM11767_CDS_1151_CDS or Eggerthella_lenta_DSM11767_CDS_1151 | -
2-Amino-4-Hydroxy-6- (Erythro-1, 2, 3-Trihydroxypropyl) Dihydropteridine Triphosphate 7, 8-8, 9-Dihydrolase | 7,8-dihydroneopterin 3-triphosphate(4-) + H2O → 2,5-Diamino-6-(5-triphosphoryl-3,4-trihydroxy-2-oxopentyl)- amino-4-oxopyrimidine | cytosol | 3.5.4.16 | Eggerthella_lenta_DSM11767_CDS_3360 or Eggerthella_lenta_DSM11767_CDS_3360_CDS or Eggerthella_lenta_DSM11767_CDS_1151 or Eggerthella_lenta_DSM11767_CDS_1151_CDS | -
GTP 7, 8-8, 9-Dihydrolase | 2,5-Diaminopyrimidine nucleoside triphosphate → 2,5-Diamino-6-(5-triphosphoryl-3,4-trihydroxy-2-oxopentyl)- amino-4-oxopyrimidine | cytosol | 3.5.4.16 | Eggerthella_lenta_DSM11767_CDS_3360 or Eggerthella_lenta_DSM11767_CDS_3360_CDS or Eggerthella_lenta_DSM11767_CDS_1151_CDS or Eggerthella_lenta_DSM11767_CDS_1151 | -
Sepiapterin aminohydrolase | H2O + H+ + Sepiapterin ⇌ Ammonium + Xanthopterin-B2 | cytosol | - | Eggerthella_lenta_DSM11767_CDS_3040 or Eggerthella_lenta_DSM11767_CDS_3040_CDS | -

Genes: Eggerthella_lenta_DSM11767_CDS_3360_CDS, Eggerthella_lenta_DSM11767_CDS_3360, Eggerthella_lenta_DSM11767_CDS_1151_CDS, Eggerthella_lenta_DSM11767_CDS_1151, Eggerthella_lenta_DSM11767_CDS_3040, Eggerthella_lenta_DSM11767_CDS_3040_CDS